bg11-EX_photon_e:127.48-EX_fe2_e:6.61eminus05-EX_fe3_e:6.02eminus05-deletion_IsiA_24h_30Context_Model (extrevaro/e-merlin): genome-scale metabolic model of an organism or community that the file does not name
File bg11-EX_photon_e:127.48-EX_fe2_e:6.61eminus05-EX_fe3_e:6.02eminus05-deletion_IsiA_24h_30Context_Model.xml in the GitHub repository extrevaro/e-merlin.

The model has 671 reactions, 795 metabolites and 641 genes. Metabolites by compartment: cytosol 680, periplasm 56, extracellular space 49, thylakoid lumen 10.
The model file names no subsystems; reactions are grouped by the subsystem or pathway that their identifiers have in BiGG, VMH, KEGG or MetaCyc, so a group may be only a fragment of its pathway.

Subsystems (reactions, genes):
- Cell Envelope Biosynthesis: 70, 34
- Cofactor and Prosthetic Group Biosynthesis: 70, 72
- Nucleotide Salvage Pathway: 35, 25
- Fatty acid biosynthesis: 30, 9
- Glycerophospholipid metabolism: 25, 7
- Arginine and proline metabolism: 24, 20
- Galactolipids metabolism: 23, 2
- Porphyrin and chlorophyll metabolism: 20, 19
- Exchange and demand reactions: 19, 0
- Purine and Pyrimidine Biosynthesis: 19, 19
- Glycolysis / Gluconeogenesis: 19, 31
- Transport, Outer Membrane Porin: 18, 5
- Tyrosine, Tryptophan, and Phenylalanine Metabolism: 17, 20
- Valine, leucine, and isoleucine metabolism: 17, 13
- Alternate Carbon Metabolism: 14, 17
- tRNA charging: 13, 14
- Carotenoid biosynthesis: 13, 7
- Threonine and Lysine Metabolism: 12, 12
- Inorganic Ion Transport and Metabolism: 12, 47
- Histidine metabolism: 11, 13
- Folate Metabolism: 11, 10
- Pentose phosphate pathway: 10, 11
- Sulfolipid Biosynthesis: 10, 2
- Transport, Inner Membrane: 8, 19
- Ubiquinone and other pterpenoids biosynthesis: 7, 5
- Citric Acid Cycle: 6, 7
- Photosynthesis: 6, 76
- Oxidative Phosphorylation: 6, 34
- Transport: 6, 27
- Membrane Lipid Metabolism: 5, 8
- Nitrogen metabolism: 5, 5
- Cysteine Metabolism: 5, 6
- Methionine Metabolism: 5, 3
- Lipopolysaccharide Biosynthesis / Recycling: 5, 5
- Alanine and Aspartate Metabolism: 4, 5
- Pyruvate metabolism: 4, 4
- Vitamins and Cofactor Biosynthesis: 4, 2
- Glycine and Serine Metabolism: 4, 4
- Terpenoid backbone biosynthesis: 3, 2
- Glyoxylate Metabolism: 3, 6
- Glutamate metabolism: 3, 4
- Methylglyoxal Metabolism: 3, 4
- Anaplerotic Reactions: 3, 3
- Tyrosine metabolism: 2, 2
- Amino Acid Metabolism: 2, 2
- Heme Degradation: 2, 3
- PHB byosynthesis: 2, 3
- Glutathione metabolism: 2, 3
- Fructose and mannose metabolism: 2, 3
- Riboflavin metabolism: 2, 2
- Glyoxylate and dicarboxylate metabolism: 2, 2
- NAD Metabolism: 2, 2
- Nucleotides: 2, 2
- Cofactor biosynthesis: Vitamin B12: 2, 4
- Peptidoglycan biosynthesis: 2, 3
- Polyprenyl Metabolism: 2, 1
- Transport: Thylakoid Membrane: 2, 1
- Glycogen and sucrose metabolism: 2, 2
- beta-Alanine metabolism: 1, 1
- Tryptophan metabolism: 1, 1
- ROS Detoxification: 1, 1
- Cofactor and Prosthetic Group Biosynthesis, Porphyrin and Chlorophyll Metabolism: 1, 2
- Nucleotide Metabolism: 1, 1
- IMP Biosynthesis: 1, 2
- Folate biosynthesis: 1, 1
- Glycerolipid metabolism: 1, 1
- Cholesterol metabolism: 1, 1
- Butanoate metabolism: 1, 2
- Inositol phosphate metabolism: 1, 2
- Purine metabolism: 1, 1
- Aminosugar metabolism: 1, 1
- Tetrahydrobiopterin: 1, 1
- Carbon fixation: 1, 2
- Central Metabolism: 1, 2
- Sulfur Cysteine and methionine metabolism: 1, 1
- Thiamine metabolism: 1, 2
- Terpenoid Biosynthesis: 1, 1
- UREA CYCLE: 1, 7
- Phylloquinone biosynthesis: 1, 1
- Intracellular source/sink: 1, 0
- Biomass and maintenance functions: 1, 0
- Calvin cycle/Pentose phosphate pathway: 1, 1
- Photorespiration/Glyoxylate Degredation: 1, 1
- Amino acid metabolism: Cysteine and Methionine metabolism: 1, 1
- Intracellular demand: 1, 0
- Sterol Metabolism: 1, 1
- Phenylalanine metabolism: 1, 1
- Urea cycle/amino group metabolism: 1, 1
- Reactions with no subsystem: 1, 2
- Starch and sucrose metabolism: 1, 1
- Vitamin B6 metabolism: 1, 1
- Pyridoxine Metabolism: 1, 1

Biomass reaction Autotrophic Biomass Ecuation: 48.7499 H2O [cytosol] + 53.4862 ATP C10H12N5O13P3 [cytosol] + 0.000335 Nicotinamide adenine dinucleotide phosphate - reduced [cytosol] + 0.00011167 Nicotinamide adenine dinucleotide phosphate [cytosol] + 0.23149 L-Aspartate [cytosol] + 4.4667e-05 Nicotinamide adenine dinucleotide - reduced [cytosol] + 0.0017867 Nicotinamide adenine dinucleotide [cytosol] + 0.03327 Putrescine [cytosol] + 0.13259 GTP C10H12N5O14P3 [cytosol] + 0.000279 Acetyl-CoA [cytosol] + 0.0034222 Beta-Carotene [cytosol] + 3.1267e-05 Malonyl CoA C24H33N7O19P3S [cytosol] + 0.0029056 Zeaxanthin [cytosol] + 0.0025182 Echinenone [cytosol] + 0.27871 L-Glutamate [cytosol] + 0.000223 S-Adenosyl-L-methionine [cytosol] + 0.0001675 Coenzyme A [cytosol] + 0.090279 L-Methionine [cytosol] + 0.000223 10-Formyltetrahydrofolate [cytosol] + 0.00022333 Riboflavin C17H20N4O6 [cytosol] + 0.00022333 5,6,7,8-Tetrahydrofolate [cytosol] + 0.01136 Ammonium [cytosol] + 0.39075 L-Alanine [cytosol] + 0.25602 L-Glutamine [cytosol] + 0.021191 Chlorophyll a [cytosol] + 0.000223 Adenosylcobalamin [cytosol] + 0.0030293 Co2+ [cytosol] + 0.0015338 Digalactosyl-diacylglycerol(n-C16 1) [cytosol] + 7.8137e-05 1,2-Diacyl-3-beta-D-galactosyl-sn-glycerol (n-C18 0) [cytosol] + 0.0003552 Digalactosyl-diacylglycerol(n-C18 0) [cytosol] + 0.00072349 1,2-Diacyl-3-beta-D-galactosyl-sn-glycerol (n-C18 1) [cytosol] + 0.00046418 Digalactosyl-diacylglycerol(n-C18 1) [cytosol] + 0.00072349 1,2-Diacyl-3-beta-D-galactosyl-sn-glycerol (n-C18 1) [cytosol] + 0.13735 UTP C9H11N2O15P3 [cytosol] + 0.00046418 Digalactosyl-diacylglycerol(n-C18 1) [cytosol] + 0.1241 CTP C9H12N3O14P3 [cytosol] + 0.0096572 1,2-Diacyl-3-beta-D-galactosyl-sn-glycerol (n-C18 2) [cytosol] + 0.0053017 Digalactosyl-diacylglycerol(n-C18 2) [cytosol] + 0.014397 1,2-Diacyl-3-beta-D-galactosyl-sn-glycerol (n-C18 3) [cytosol] + 0.011532 Digalactosyl-diacylglycerol(n-C18 3) [cytosol] + 7.2349e-05 1,2-Diacyl-3-beta-D-galactosyl-sn-glycerol (n-C18 3) [cytosol] + 0.00015136 Digalactosyl-diacylglycerol(n-C18 3) [cytosol] + 0.00043409 1,2-Diacyl-3-beta-D-galactosyl-sn-glycerol (n-C18 4) [cytosol] + 0.000223 Chorismate [cytosol] + 0.00062563 Digalactosyl-diacylglycerol(n-C18 4) [cytosol] + 0.045834 L-Cysteine [cytosol] + 0.23195 L-Arginine [cytosol] + 0.1926 L-Lysine [cytosol] + 0.18658 L-Asparagine [cytosol] + 0.33982 Glycine [cytosol] + 0.0002233 5,10-Methylenetetrahydrofolate [cytosol] + 0.21031 Glycogen C6H10O5 [cytosol] + 0.024022 DCTP C9H12N3O13P3 [cytosol] + 0.030329 1,2-Diacyl-3-beta-D-galactosyl-sn-glycerol (n-C16) [cytosol] + 0.020767 Digalactosyl-diacylglycerol(n-C16) [cytosol] + 0.0017653 1,2-Diacyl-3-beta-D-galactosyl-sn-glycerol (n-C16 1) [cytosol] + 0.000223 Reduced glutathione [cytosol] + 0.0075733 Magnesium [cytosol] + 0.006816 Fe2+ [cytosol] + 0.00022333 Protoheme C34H30FeN4O4 [cytosol] + 0.000223 Heme O C49H56FeN4O5 [cytosol] + 0.0002233 Flavin adenine dinucleotide oxidized [cytosol] + 0.000223 Heme A C49H55FeN4O6 [cytosol] + 0.085649 L-Histidine [cytosol] + 0.024092 DGTP C10H12N5O13P3 [cytosol] + 0.026402 DTTP C10H13N2O14P3 [cytosol] + 0.026311 DATP C10H12N5O12P3 [cytosol] + 0.0016142 Gamma-Carotene [cytosol] + 0.28889 L-Isoleucine [cytosol] + 0.23611 L-Proline [cytosol] + 0.26713 L-Serine [cytosol] + 0.52501 L-Leucine [cytosol] + 0.025228 Peptidoglycan subunit of Synechocystis sp. PCC8603 [periplasm] + 0.025228 Lipid A Disaccharide [cytosol] + 5.353e-05 Undecaprenyl diphosphate [cytosol] + 0.0079965 Phosphatidylglycerol (dihexadecanoyl, n-C16:0) [cytosol] + 0.000223 5-Methyltetrahydrofolate [cytosol] + 0.00013632 Phosphatidylglycerol (dihexadec-9-enoyl, n-C16:1) [cytosol] + 0.00027416 Phosphatidylglycerol (dioctadecanoyl, n-C18:0) [cytosol] + 0.00051025 Phosphatidylglycerol (dioctadec-11-enoyl, n-C18:1) [cytosol] + 0.00051025 Phosphatidylglycerol (dioctadec-9-enoyl, n-C18 1) [cytosol] + 0.0051823 Phosphatidylglycerol (dioctadec-9-12-dienoyl, n-C18 2) [cytosol] + 1e-06 Phosphatidylglycerol (dioctadec-6-9-12-trienoyl, n-C18 3) [cytosol] + 0.0012947 Phosphatidylglycerol (dioctadec-9-12-15-trienoyl, n-C18 3) [cytosol] + 0.003787 Sulfate [cytosol] + 1e-06 Phosphatidylglycerol (dioctadec-6-9-12-15-tetraenoyl, n-C18 4) [cytosol] + 0.18473 L-Phenylalanine [cytosol] + 0.31019 L-Valine [cytosol] + 0.0067443 Spermidine [cytosol] + 0.0016444 Phylloquinone [cytosol] + 0.023887 Sulfoquinovosyldiacylglycerol (n-C16 0) [cytosol] + 0.0027596 Sulfoquinovosyldiacylglycerol (n-C16 1) [cytosol] + 0.00025246 Sulfoquinovosyldiacylglycerol (n-C18 3) [cytosol] + 0.00052434 Sulfoquinovosyldiacylglycerol (n-C18 0) [cytosol] + 0.0030684 Sulfoquinovosyldiacylglycerol (n-C18 1) [cytosol] + 0.0030684 Sulfoquinovosyldiacylglycerol (n-C18 1) [cytosol] + 0.0081564 Sulfoquinovosyldiacylglycerol (n-C18 2) [cytosol] + 0.00034956 Sulfoquinovosyldiacylglycerol (n-C18 3) [cytosol] + 1e-06 Sulfoquinovosyldiacylglycerol (n-C18 4) [cytosol] + 0.003787 Sodium [cytosol] + 9.8267e-05 Succinyl-CoA [cytosol] + 0.25278 L-Threonine [cytosol] + 0.13426 L-Tyrosine [cytosol] + 1.4478e-05 Gamma-Tocopherol [cytosol] + 0.00026324 Alpha-Tocopherol [cytosol] + 0.00022376 Delta-Tocopherol [cytosol] + 1.4478e-05 Beta-Tocopherol [cytosol] + 0.1692 Potassium [cytosol] + 0.071297 L-Tryptophan [cytosol] + 0.0030293 Molybdate [cytosol] + 0.006816 Iron (Fe3+) [cytosol] + 0.003029 Manganese [cytosol] + 0.003008 Copper [cytosol] + 0.003008 Zinc [cytosol] + 0.004512 Calcium [cytosol] => 53.35 ADP C10H12N5O10P2 [cytosol] + 53.35 H+ [cytosol] + 0.63107 Diphosphate [cytosol] + 53.3462 Phosphate [cytosol]